PlantCoreMetabolism v1.3.0 (Toepfer-Lab/Anatomical_Constraints_C4): nitratereductionII(assimilatory), glutaminebiosynthesis, ammoniaassimilationcycleII, nitratereductionVI(assimilatory)
Organism: an organism or community that the file does not name
3 reactions.

1. GLUTAMINESYN-RXN:Glutamate--ammonia ligase, EC 6.3.1.2
   0.65 ATP + NH3 + L-Glutamate + 0.35 aATP => L-Glutamine + 0.55 H+ + 0.7 Pi + 0.3 aPi + 0.5 ADP + 0.5 aADP  (cytoplasm)

2. GLUTAMINESYN-RXN:Glutamate--ammonia ligase, EC 6.3.1.2
   0.1 aATP + L-Glutamate + 0.9 ATP + NH3 => Pi + 0.9 H+ + 0.2 aADP + L-Glutamine + 0.8 ADP  (mitochondrion)

3. GLUTAMINESYN-RXN:Glutamate--ammonia ligase, EC 6.3.1.2
   NH3 + 0.9 ATP + 0.1 aATP + L-Glutamate => 0.8 ADP + 0.9 H+ + Pi + 0.2 aADP + L-Glutamine  (plastid)